One subsystem of SRR22360815_bin.4 (ParkinsonLab/Chicken_microbiome), a genome-scale metabolic model of an organism or community that the file does not name: 57 reactions and 5 genes.

reaction | equation | compartment | EC | gene rule | PMID
Butanoate:CoA ligase (AMP-forming) | ATP + CoA + Butyrate -> PPi + H+ + AMP + Butyryl-CoA | cytosol | 6.2.1.2, 6.2.1.3 | k141_41275_1742_87 | -
Palmitate:CoA ligase (AMP-forming) | ATP + CoA + Palmitate -> PPi + H+ + AMP + Palmitoyl-CoA | cytosol | 6.2.1.2, 6.2.1.3 | k141_41275_1742_87 | -
FACOAL140(ISO) | ATP + CoA + fa1 -> PPi + AMP + fa1coa | cytosol | 6.2.1.2, 6.2.1.3 | k141_41275_1742_87 | -
FACOAL150(anteiso) | ATP + CoA + fa4 -> PPi + AMP + fa4coa | cytosol | 6.2.1.2, 6.2.1.3 | k141_41275_1742_87 | -
FACOAL150(ISO) | ATP + CoA + fa3 -> PPi + AMP + fa3coa | cytosol | 6.2.1.2, 6.2.1.3 | k141_41275_1742_87 | -
FACOAL160(ISO) | ATP + CoA + fa6 -> PPi + AMP + fa6coa | cytosol | 6.2.1.2, 6.2.1.3 | k141_41275_1742_87 | -
FACOAL170(anteiso) | ATP + CoA + fa12 -> PPi + AMP + fa12coa | cytosol | 6.2.1.2, 6.2.1.3 | k141_41275_1742_87 | -
FACOAL170(ISO) | ATP + CoA + fa11 -> PPi + AMP + fa11coa | cytosol | 6.2.1.2, 6.2.1.3 | k141_41275_1742_87 | -
Tetradecanoyl-[acyl-carrier protein]:malonyl-[acyl-carrier-protein] C-acyltransferase (decarboxylating) | H+ + Myristoyl-ACP + Malonyl-acyl-carrierprotein- -> CO2 + ACP + 3-oxohexadecanoyl-acp | cytosol | 2.3.1.179, 2.3.1.41 | k141_109239_5695_6600 or k141_49352_230_1459 | -
butyryl-[acyl-carrier protein]:malonyl-[acyl-carrier-protein] C-acyltransferase (decarboxylating) | H+ + Butyryl-ACP + Malonyl-acyl-carrierprotein- -> CO2 + ACP + 3-Oxohexanoyl-[acp] | cytosol | 2.3.1.179, 2.3.1.41 | k141_109239_5695_6600 or k141_49352_230_1459 | -
Decanoyl-[acyl-carrier protein]:malonyl-[acyl-carrier-protein] C-acyltransferase (decarboxylating) | H+ + Decanoyl-ACP + Malonyl-acyl-carrierprotein- -> CO2 + ACP + 3-oxododecanoyl-acp | cytosol | 2.3.1.179, 2.3.1.41 | k141_109239_5695_6600 or k141_49352_230_1459 | -
Octanoyl-[acyl-carrier protein]:malonyl-CoA C-acyltransferase(decarboxylating, oxoacyl- and enoyl-reducing and thioester-hydrolysing) | H+ + NADPH + (2E)-Octenoyl-[acp] -> NADP + Octanoyl-ACP | cytosol | 1.3.1.39, 1.3.1.10 | k141_41766_2248_3000 | -
Octanoyl-[acyl-carrier protein]:malonyl-[acyl-carrier-protein] C-acyltransferase (decarboxylating) | H+ + Octanoyl-ACP + Malonyl-acyl-carrierprotein- -> CO2 + 3-oxodecanoyl-acp + ACP | cytosol | 2.3.1.179, 2.3.1.41 | k141_109239_5695_6600 or k141_49352_230_1459 | -
Dodecanoyl-[acyl-carrier protein]: malonyl-CoA C-acyltransferase(decarboxylating, oxoacyl- and enoyl-reducing and thioester-hydrolysing) | H+ + NADPH + (2E)-Dodecenoyl-[acp] -> NADP + Dodecanoyl-ACP | cytosol | 1.3.1.39, 1.3.1.10 | k141_41766_2248_3000 | -
dodecanoyl-[acyl-carrier-protein]:malonyl-[acyl-carrier-protein] C-acyltransferase (decarboxylating) | H+ + Dodecanoyl-ACP + Malonyl-acyl-carrierprotein- -> CO2 + ACP + 3-oxotetradecanoyl-acp | cytosol | 2.3.1.179, 2.3.1.41 | k141_109239_5695_6600 or k141_49352_230_1459 | -
Dodecanoyl-[acyl-carrier-protein] hydrolase | H2O + Dodecanoyl-ACP -> H+ + ACP + ddca | cytosol | 3.1.2.21 | k141_73354_2866_497 | -
acyl-coenzyme A ligase | ATP + CoA + ddca -> PPi + H+ + AMP + Lauroyl-CoA | cytosol | 6.2.1.2, 6.2.1.3 | k141_41275_1742_87 | -
Hexanoyl-[acyl-carrier protein]:oxoacyl- and enoyl-reducing and thioester-hydrolysing) | H+ + NADPH + (2E)-Hexenoyl-[acp] -> NADP + Hexanoyl-ACP | cytosol | 1.3.1.39, 1.3.1.10 | k141_41766_2248_3000 | -
hexanoyl-[acyl-carrier protein]:malonyl-[acyl-carrier-protein] C-acyltransferase (decarboxylating) | H+ + Hexanoyl-ACP + Malonyl-acyl-carrierprotein- -> CO2 + ACP + 3-oxooctanoyl-acp | cytosol | 2.3.1.179, 2.3.1.41 | k141_109239_5695_6600 or k141_49352_230_1459 | -
acyl-coenzyme A ligase | ATP + CoA + Myristic acid -> PPi + H+ + AMP + Myristoyl-CoA | cytosol | 6.2.1.2, 6.2.1.3 | k141_41275_1742_87 | -
Acyl-[acyl-carrier protein]:NADP+ oxidoreductase (A-specific) | H+ + NADPH + trans-2,3-Dehydroacyl-[acyl-carrier protein] -> NADP + Acyl-[acyl-carrier protein] | cytosol | 1.3.1.39, 1.3.1.10 | k141_41766_2248_3000 | -
3-oxoacyl-[acyl-carrier-protein] synthase (n-C12:1) | H+ + Malonyl-acyl-carrierprotein- + cis-dec-3-enoyl-[acyl-carrier protein] -> CO2 + ACP + 3-oxo-cis-dodec-5-enoyl-[acyl-carrier protein] | cytosol | 2.3.1.179, 2.3.1.41 | k141_49352_230_1459 | -
3-oxoacyl-[acyl-carrier-protein] synthase (n-C14:1) | H+ + Malonyl-acyl-carrierprotein- + cis-dodec-5-enoyl-[acyl-carrier protein] -> CO2 + ACP + 3-oxo-cis-myristol-7-eoyl-[acyl-carrier protein] | cytosol | 2.3.1.179, 2.3.1.41 | k141_49352_230_1459 | -
3-oxoacyl-[acyl-carrier-protein] synthase (n-C16:1) | H+ + Malonyl-acyl-carrierprotein- + Tetradecenoyl-ACP -> CO2 + ACP + 3-oxo-cis-palm-9-eoyl-[acyl-carrier protein] | cytosol | 2.3.1.179, 2.3.1.41 | k141_49352_230_1459 | -
3-oxoacyl-[acyl-carrier-protein] synthase (n-C18:1) | H+ + Malonyl-acyl-carrierprotein- + Hexadecenoyl-ACP -> CO2 + ACP + 3-oxo-cis-vacc-11-enoyl-[acyl-carrier protein] | cytosol | 2.3.1.179, 2.3.1.41 | k141_49352_230_1459 | -
trans hexadecenoyl-[acp] reductase (NADPH, B-specific) | H+ + NADPH + (2E)-Hexadecenoyl-[acp] <-> NADP + Palmitoyl-ACP | cytosol | 1.3.1.39, 1.3.1.10 | k141_41766_2248_3000 | -
3-oxoacyl-[acyl-carrier-protein] synthase (n-C18:0) | H+ + Malonyl-acyl-carrierprotein- + Palmitoyl-ACP -> CO2 + ACP + 3-Oxooctadecanoyl-[acyl-carrier protein] | cytosol | 2.3.1.179, 2.3.1.41 | k141_49352_230_1459 | -
fatty-acid-CoA ligase (decanoate transport via vectoral Co-A coupling) | ATP [cytosol] + CoA [cytosol] + H+ [extracellular space] + Decanoate [extracellular space] -> PPi [cytosol] + 2 H+ [cytosol] + AMP [cytosol] + Decanoyl-CoA [cytosol] | several | 6.2.1.2, 6.2.1.3 | k141_41275_1742_87 | -
fatty-acid-CoA ligase (dodecanoate transport via vectoral Co-A coupling) | ATP [cytosol] + CoA [cytosol] + H+ [extracellular space] + ddca [extracellular space] -> PPi [cytosol] + 2 H+ [cytosol] + AMP [cytosol] + Lauroyl-CoA [cytosol] | several | 6.2.1.2, 6.2.1.3 | k141_41275_1742_87 | -
fatty-acid-CoA ligase (tetradecanoate transport via vectoral Co-A coupling) | ATP [cytosol] + CoA [cytosol] + H+ [extracellular space] + Myristic acid [extracellular space] -> PPi [cytosol] + 2 H+ [cytosol] + AMP [cytosol] + Myristoyl-CoA [cytosol] | several | 6.2.1.2, 6.2.1.3 | k141_41275_1742_87 | -
fatty-acid-CoA ligase (tetradecenoate transport via vectoral Co-A coupling) | ATP [cytosol] + CoA [cytosol] + H+ [extracellular space] + tetradecenoate [extracellular space] -> PPi [cytosol] + H+ [cytosol] + AMP [cytosol] + Tetradecenoyl-CoA [cytosol] | several | 6.2.1.2, 6.2.1.3 | k141_41275_1742_87 | -
fatty-acid-CoA ligase (hexadecanoate transport via vectoral Co-A coupling) | ATP [cytosol] + CoA [cytosol] + H+ [extracellular space] + Palmitate [extracellular space] -> PPi [cytosol] + 2 H+ [cytosol] + AMP [cytosol] + Palmitoyl-CoA [cytosol] | several | 6.2.1.2, 6.2.1.3 | k141_41275_1742_87 | -
fatty-acid-CoA ligase (hexadecenoate transport via vectoral Co-A coupling) | ATP [cytosol] + CoA [cytosol] + H+ [extracellular space] + hexadecenoate [extracellular space] -> PPi [cytosol] + H+ [cytosol] + AMP [cytosol] + Hexadecenoyl-CoA [cytosol] | several | 6.2.1.2, 6.2.1.3 | k141_41275_1742_87 | -
fatty-acid-CoA ligase (octadecanoate transport via vectoral Co-A coupling) | ATP [cytosol] + CoA [cytosol] + H+ [extracellular space] + ocdca [extracellular space] -> PPi [cytosol] + 2 H+ [cytosol] + AMP [cytosol] + strcoa [cytosol] | several | 6.2.1.2, 6.2.1.3 | k141_41275_1742_87 | -
fatty-acid-CoA ligase (octadecenoate transport via vectoral Co-A coupling) | ATP [cytosol] + CoA [cytosol] + H+ [extracellular space] + octadecenoate [extracellular space] -> PPi [cytosol] + H+ [cytosol] + AMP [cytosol] + Octadecenoyl-CoA [cytosol] | several | 6.2.1.2, 6.2.1.3 | k141_41275_1742_87 | -
fatty-acid-CoA ligase (hexanoate transport via vectoral Co-A coupling) | ATP [cytosol] + CoA [cytosol] + H+ [extracellular space] + Hexanoate [extracellular space] -> PPi [cytosol] + 2 H+ [cytosol] + AMP [cytosol] + Hexanoyl-CoA [cytosol] | several | 6.2.1.2, 6.2.1.3 | k141_41275_1742_87 | -
fatty-acid-CoA ligase (octanoate transport via vectoral Co-A coupling) | ATP [cytosol] + CoA [cytosol] + H+ [extracellular space] + octanoate [extracellular space] -> PPi [cytosol] + 2 H+ [cytosol] + AMP [cytosol] + Octanoyl-CoA [cytosol] | several | 6.2.1.2, 6.2.1.3 | k141_41275_1742_87 | -
octanoyl-CoA ligase | ATP + CoA + octanoate -> PPi + H+ + AMP + Octanoyl-CoA | cytosol | 6.2.1.2, 6.2.1.3 | k141_41275_1742_87 | -
fatty-acid--CoA ligase (octadecynoate) | ATP + CoA + octadecynoate -> PPi + AMP + Octadecynoyl-CoA | cytosol | 6.2.1.2, 6.2.1.3 | k141_41275_1742_87 | -
acyl-coenzyme A ligase | ATP + CoA + ocdca -> PPi + H+ + AMP + strcoa | cytosol | 6.2.1.2, 6.2.1.3 | k141_41275_1742_87 | -
fatty-acid--CoA ligase (decanoate), peroxisomal | ATP + CoA + Decanoate -> PPi + H+ + AMP + Decanoyl-CoA | cytosol | 6.2.1.2, 6.2.1.3 | k141_41275_1742_87 | -
fatty-acid--CoA ligase (Iso-C16:1) | ATP + CoA + Fatty acid (Iso-C16:1) <-> PPi + H+ + AMP + Iso-C16:1 CoA | cytosol | 6.2.1.2, 6.2.1.3 | k141_41275_1742_87 | -
fatty-acid--CoA ligase (anteiso-C17:1) | ATP + CoA + Fatty acid (Anteiso-C17:1) <-> PPi + H+ + AMP + Anteiso-C17:1 CoA | cytosol | 6.2.1.2, 6.2.1.3 | k141_41275_1742_87 | -
fatty-acid--CoA ligase (Iso-C17:1) | ATP + CoA + Fatty acid (Iso-C17:1) <-> PPi + H+ + AMP + Iso-C17:1 CoA | cytosol | 6.2.1.2, 6.2.1.3 | k141_41275_1742_87 | -
fatty-acid--CoA ligase (Iso-C14:0) | ATP + CoA + fa1 -> PPi + AMP + Iso-C14:0 CoA | cytosol | 6.2.1.2, 6.2.1.3 | k141_41275_1742_87 | -
fatty-acid--CoA ligase (anteiso-C15:0) | ATP + CoA + fa4 -> PPi + AMP + Anteiso-C15:0 CoA | cytosol | 6.2.1.2, 6.2.1.3 | k141_41275_1742_87 | -
fatty-acid--CoA ligase (Iso-C15:0) | ATP + CoA + fa3 -> PPi + AMP + Iso-C15:0 CoA | cytosol | 6.2.1.2, 6.2.1.3 | k141_41275_1742_87 | -
fatty-acid--CoA ligase (Iso-C16:0) | ATP + CoA + fa6 -> PPi + AMP + Iso-C16:0 CoA | cytosol | 6.2.1.2, 6.2.1.3 | k141_41275_1742_87 | -
fatty-acid--CoA ligase (Iso-C17:0) | ATP + CoA + fa11 -> PPi + AMP + Iso-C17:0 CoA | cytosol | 6.2.1.2, 6.2.1.3 | k141_41275_1742_87 | -
acyl coa transferase (c18:1(c9)) | ATP + CoA + Oleate -> PPi + H+ + AMP + cis-octadec-9-enoyl-coa | cytosol | 6.2.1.2, 6.2.1.3 | k141_41275_1742_87 | -
b-ketoacyl synthetase (Iso-C14:0) | 12 H+ + 8 NADPH + 4 Malonyl-acyl-carrierprotein- + Iso-C6:0 ACP -> 4 H2O + 4 CO2 + 8 NADP + 4 ACP + Iso-C14:0 ACP | cytosol | 2.3.1.179, 2.3.1.41 | k141_49352_230_1459 | -
b-ketoacyl synthetase (Iso-C15:0) | 12 H+ + 8 NADPH + 4 Malonyl-acyl-carrierprotein- + Iso-C7:0 ACP -> 4 H2O + 4 CO2 + 8 NADP + 4 ACP + iso-C15:0 ACP | cytosol | 2.3.1.179, 2.3.1.41 | k141_49352_230_1459 | -
b-ketoacyl synthetase (C15:0) | 15 H+ + 10 NADPH + 5 Malonyl-acyl-carrierprotein- + Fatty Acid (n-C5:0 ACP) -> 5 H2O + 5 CO2 + 10 NADP + 5 ACP + pentadecanoyl-ACP (n-C15:0ACP) | cytosol | 2.3.1.179, 2.3.1.41 | k141_49352_230_1459 | -
b-ketoacyl synthetase (Iso-C16:0) | 15 H+ + 10 NADPH + 5 Malonyl-acyl-carrierprotein- + Iso-C6:0 ACP -> 5 H2O + 5 CO2 + 10 NADP + 5 ACP + Iso-C16:0 ACP | cytosol | 2.3.1.179, 2.3.1.41 | k141_49352_230_1459 | -
b-ketoacyl synthetase (C17:0) | 18 H+ + 12 NADPH + 6 Malonyl-acyl-carrierprotein- + Fatty Acid (n-C5:0 ACP) -> 6 H2O + 6 CO2 + 12 NADP + 6 ACP + heptadecanoyl-ACP (n-C17:0ACP) | cytosol | 2.3.1.179, 2.3.1.41 | k141_49352_230_1459 | -
MALONYL-ACPDECARBOX-RXN | H+ + Malonyl-acyl-carrierprotein- -> CO2 + Acetyl-ACP | cytosol | 2.3.1.179, 2.3.1.41 | k141_49352_230_1459 | -
Acyl-[acyl-carrier-protein]:malonyl-[acyl-carrier-protein] C-acyltransferase (decarboxylating) | H+ + Malonyl-acyl-carrierprotein- + Acetyl-ACP -> CO2 + ACP + Acetoacetyl-ACP | cytosol | 2.3.1.179, 2.3.1.41 | k141_109239_5695_6600 or k141_49352_230_1459 | -

Subsystem: PWY-8279